Vitamin B6 metabolism - Stenotrophomonas sp. SBJS02
KEGG pathway stej00750
Organism: Stenotrophomonas sp. SBJS02 (Prokaryotes > Bacteria > other Gammaproteobacteria > Stenotrophomonas)
Derived from the reference map by orthology, which does not show that the pathway is active here.
Class: Metabolism > Metabolism of cofactors and vitamins

Pyridoxal phosphate biosynthesis, erythrose-4P => pyridoxal-P (module M00124, partly present):
Step 1: D-Erythrose 4-phosphate <=> 4-Phospho-D-erythronate. Reaction R01825. No gene is listed for this step.
Step 2: 4-Phospho-D-erythronate <=> 2-Oxo-3-hydroxy-4-phosphobutanoate. Reaction R04210. No gene is listed for this step.
Step 3: 2-Oxo-3-hydroxy-4-phosphobutanoate <=> O-Phospho-4-hydroxy-L-threonine. O-Phospho-4-hydroxy-L-threonine + 2-Oxoglutarate <=> 2-Oxo-3-hydroxy-4-phosphobutanoate + L-Glutamate (R05085, EC 2.6.1.52). Catalysed by phosphoserine aminotransferase: serC (FQS62_014335).
Step 4: O-Phospho-4-hydroxy-L-threonine => 2-Amino-3-oxo-4-phosphonooxybutyrate. O-Phospho-4-hydroxy-L-threonine + NAD+ <=> 2-Amino-3-oxo-4-phosphonooxybutyrate + NADH + H+ (R05681, EC 1.1.1.262). Catalysed by 4-hydroxythreonine-4-phosphate dehydrogenase: pdxA (FQS62_003650).
Step 5: 2-Amino-3-oxo-4-phosphonooxybutyrate => 3-Amino-2-oxopropyl phosphate. 2-Amino-3-oxo-4-phosphonooxybutyrate <=> 3-Amino-2-oxopropyl phosphate + CO2 (R07406, EC 1.1.1.262). Catalysed by 4-hydroxythreonine-4-phosphate dehydrogenase: pdxA.
Step 6: 3-Amino-2-oxopropyl phosphate => Pyridoxine phosphate. 3-Amino-2-oxopropyl phosphate + 1-Deoxy-D-xylulose 5-phosphate <=> Pyridoxine phosphate + Orthophosphate + 2 H2O (R05838, EC 2.6.99.2). Catalysed by pyridoxine 5-phosphate synthase: FQS62_000070.
Step 7: Pyridoxine phosphate => Pyridoxal phosphate. Pyridoxine phosphate + Oxygen <=> Hydrogen peroxide + Pyridoxal phosphate (R00278, EC 1.4.3.5). Catalysed by pyridoxamine 5'-phosphate oxidase: pdxH (FQS62_016805).

Further reactions:
  O-Phospho-4-hydroxy-L-threonine => 4-Hydroxy-L-threonine. O-Phospho-4-hydroxy-L-threonine + H2O <=> 4-Hydroxy-L-threonine + Orthophosphate (R05086, EC 4.2.3.1). Catalysed by threonine synthase: thrC (FQS62_009920).
  Pyridoxal => Pyridoxal phosphate. ATP + Pyridoxal <=> ADP + Pyridoxal phosphate (R00174, EC 2.7.1.35). Catalysed by pyridoxine kinase: pdxY (FQS62_009105).
  Pyridoxine <=> Pyridoxal. Pyridoxine + Oxygen <=> Pyridoxal + Hydrogen peroxide (R01711, EC 1.4.3.5). Catalysed by pyridoxamine 5'-phosphate oxidase: pdxH.
  Pyridoxine => Pyridoxine phosphate. ATP + Pyridoxine <=> ADP + Pyridoxine phosphate (R01909, EC 2.7.1.35). Catalysed by pyridoxine kinase: pdxY.
  Pyridoxamine phosphate => Pyridoxal phosphate. Pyridoxamine phosphate + H2O + Oxygen <=> Pyridoxal phosphate + Ammonia + Hydrogen peroxide (R00277, EC 1.4.3.5). Catalysed by pyridoxamine 5'-phosphate oxidase: pdxH.
  Pyridoxamine <=> Pyridoxal. Pyridoxamine + H2O + Oxygen <=> Pyridoxal + Ammonia + Hydrogen peroxide (R01710, EC 1.4.3.5). Catalysed by pyridoxamine 5'-phosphate oxidase: pdxH.
  Pyridoxamine => Pyridoxamine phosphate. ATP + Pyridoxamine <=> ADP + Pyridoxamine phosphate (R02493, EC 2.7.1.35). Catalysed by pyridoxine kinase: pdxY.
